One subsystem of KBase model GCF_000328625.1, a genome-scale metabolic model of Halobacteroides halobius DSM 5150: 5 reactions and 7 genes.
The model file names no subsystems; reactions are grouped by the subsystem or pathway that their identifiers have in BiGG, VMH, KEGG or MetaCyc, so a group may be only a fragment of its pathway.

1. (2R)-O-phospho-3-sulfolactate sulfo-lyase, EC 4.4.1.19
   Phosphoenolpyruvate + Sulfite -> (2R)-Phosphosulfolactate  (cytosol)
   Genes: HALHA_RS07400

2. D-arabino-hex-3-ulose-6-phosphate isomerase, EC 5.3.1.27
   D-arabino-6-Phospho-hex-3-ulose <-> D-fructose-6-phosphate  (cytosol)
   Genes: HALHA_RS11380

3. ATP:D-fructose-6-phosphate 1-phosphotransferase, EC 2.7.1.11
   ATP + D-fructose-6-phosphate <-> ADP + H+ + D-fructose-1,6-bisphosphate  (cytosol)
   Genes: HALHA_RS01990

4. D-Fructose-1,6-bisphosphate 1-phosphohydrolase, EC 3.1.3.11
   H2O + D-fructose-1,6-bisphosphate -> Phosphate + D-fructose-6-phosphate  (cytosol)
   Genes: HALHA_RS12165 and HALHA_RS09190

5. D-fructose-1,6-bisphosphate D-glyceraldehyde-3-phosphate-lyase (glycerone-phosphate-forming), EC 4.1.2.13
   D-fructose-1,6-bisphosphate <-> Glycerone-phosphate + Glyceraldehyde3-phosphate  (cytosol)
   Genes: HALHA_RS12170 and HALHA_RS12290

Genes: HALHA_RS01990, HALHA_RS12165, HALHA_RS09190, HALHA_RS12170, HALHA_RS12290, HALHA_RS07400, HALHA_RS11380

Subsystem: Methane metabolism